blankName (saracardoso/Metabolic_Models): Tricarboxylic acid cycle and glyoxylate/dicarboxylate metabolism
Organism: Homo sapiens
47 reactions and 53 genes.

1. MAR04111, EC 1.1.1.42
   H+ + oxalosuccinate → AKG + CO2  (cytosol)
   Genes: IDH1 or IDH2
   Evidence: PMID 16489927, 9866202

2. MAR04112, EC 1.1.1.42
   H+ + oxalosuccinate → AKG + CO2  (mitochondria)
   Genes: IDH1 or IDH2
   Evidence: PMID 16489927, 9866202

3. MAR04209, EC 1.2.4.2
   AKG + H+ + thiamin-PP → 3-carboxy-1-hydroxypropyl-ThPP + CO2  (mitochondria)
   Genes: OGDH or DHTKD1 or OGDHL
   Evidence: PMID 10676873, 3207422 Closed in the default model.

4. MAR06413, EC 1.2.4.2
   3-carboxy-1-hydroxypropyl-ThPP + lipoamide → S-succinyldihydrolipoamide + thiamin-PP  (mitochondria)
   Genes: OGDH or DHTKD1 or OGDHL
   Evidence: PMID 10676873 Closed in the default model.

5. MAR06414, EC 2.3.1.61
   CoA + S-succinyldihydrolipoamide → dihydrolipoamide + succinyl-CoA  (mitochondria)
   Genes: DLST
   Evidence: PMID 8076640, 9620315 Closed in the default model.

6. MAR03787, EC 2.8.3.5
   acetoacetate + succinyl-CoA → acetoacetyl-CoA + succinate  (mitochondria)
   Genes: OXCT1 or OXCT2
   Evidence: PMID 8751852 Closed in the default model.

7. MAR04147, EC 6.2.1.4
   CoA + GTP + succinate ⇌ GDP + Pi + succinyl-CoA  (mitochondria)
   Genes: (SUCLG1 and SUCLG2) or (SUCLA2 and SUCLG1)
   Evidence: PMID 2943604, 3422742, 3956747, 9765291

8. MAR04152, EC 6.2.1.5
   ADP + Pi + succinyl-CoA ⇌ ATP + CoA + succinate  (mitochondria)
   Genes: (SUCLG1 and SUCLG2) or (SUCLA2 and SUCLG1)
   Evidence: PMID 2943604, 3956747, 9765291

9. MAR04652, EC 1.3.5.1
   fumarate + ubiquinol ⇌ succinate + ubiquinone  (mitochondria)
   Genes: SDHA and SDHB and SDHC and SDHD
   Evidence: PMID 2843227

10. MAR08743, EC 1.3.5.1
   FADH2 + fumarate ⇌ FAD + succinate  (mitochondria)
   Genes: SDHA and SDHB and SDHC and SDHD

11. MAR05297, EC 1.2.4.2
   AKG + CoA + NAD+ → CO2 + NADH + succinyl-CoA  (mitochondria)
   Genes: DLD and OGDH and DLST
   Evidence: PMID 18004749, 18206986, 3207422 Closed in the default model.

12. MAR06411, EC 1.2.4.2
   AKG + H+ + lipoamide → CO2 + S-succinyldihydrolipoamide  (mitochondria)
   Genes: OGDH or DHTKD1 or OGDHL
   Evidence: PMID 10676873 Closed in the default model.

13. MAR04113, EC 1.1.1.42
   H+ + oxalosuccinate → AKG + CO2  (peroxisome)
   Genes: IDH1 or IDH2
   Evidence: PMID 16489927, 9866202

14. MAR04149, EC 2.3.3.8
   ATP + citrate + CoA → acetyl-CoA + ADP + OAA + Pi  (cytosol)
   Genes: ACLY
   Evidence: PMID 1371749, 7417478

15. MAR04139, EC 1.1.1.37
   H+ + NADH + OAA ⇌ malate + NAD+  (cytosol)
   Genes: MDH1 or MDH1B
   Evidence: PMID 6625603, 7305925

16. MAR04408, EC 4.2.1.2
   fumarate + H2O → malate  (cytosol)
   Genes: FH
   Evidence: PMID 7287666 Closed in the default model.

17. MAR04410, EC 4.2.1.2
   fumarate + H2O → malate  (mitochondria)
   Genes: FH
   Evidence: PMID 7287666 Closed in the default model.

18. MAR04141, EC 1.1.1.37
   H+ + NADH + OAA ⇌ malate + NAD+  (mitochondria)
   Genes: MDH2
   Evidence: PMID 6625603, 7305925

19. MAR04454, EC 4.2.1.3
   citrate → isocitrate  (cytosol)
   Genes: ACO1 or IREB2
   Evidence: PMID 15263083, 16511074 Closed in the default model.

20. MAR00710, EC 1.1.1.42
   isocitrate + NADP+ → AKG + CO2 + NADPH  (cytosol)
   Genes: IDH1 or IDH2
   Evidence: PMID 10521434, 15173171

21. MAR04585, EC 1.1.1.42
   H+ + NADPH + oxalosuccinate ⇌ isocitrate + NADP+  (cytosol)
   Genes: IDH1 or IDH2
   Evidence: PMID 10521434, 16489927, 9866202

22. MAR04458, EC 4.2.1.3
   cis-aconitate + H2O → citrate  (mitochondria)
   Genes: ACO2 or ACO1
   Evidence: PMID 15263083, 16511074 Closed in the default model.

23. MAR04145, EC 2.3.3.1, 2.3.3.3
   citrate + CoA + H+ → acetyl-CoA + H2O + OAA  (mitochondria)
   Genes: CS
   Evidence: PMID 12549038 Closed in the default model.

24. MAR04456, EC 4.2.1.3
   citrate → isocitrate  (mitochondria)
   Genes: ACO2 or ACO1
   Evidence: PMID 15263083, 16511074 Closed in the default model.

25. MAR03957, EC 1.1.1.41
   isocitrate + NAD+ → AKG + CO2 + NADH  (mitochondria)
   Genes: IDH3G or IDH3B or IDH3A

26. MAR03958, EC 1.1.1.42
   isocitrate + NADP+ → AKG + CO2 + NADPH  (mitochondria)
   Genes: IDH1 or IDH2

27. MAR04586, EC 1.1.1.42
   H+ + NADPH + oxalosuccinate ⇌ isocitrate + NADP+  (mitochondria)
   Genes: IDH1 or IDH2
   Evidence: PMID 10521434, 16489927, 9866202

28. MAR04588, EC 1.1.1.42
   H+ + NADH + oxalosuccinate ⇌ isocitrate + NAD+  (mitochondria)
   Genes: IDH1 or IDH2
   Evidence: PMID 10521434, 16489927, 18484410, 9866202

29. MAR05294, EC 4.1.-.-
   citrate → acetate + OAA  (mitochondria)
   Genes: CLYBL
   Evidence: PMID 11741334

30. MAR04465, EC 1.1.1.79, 1.1.1.81
   H+ + hydroxypyruvate + NADPH → glycerate + NADP+  (cytosol)
   Genes: GRHPR
   Evidence: PMID 2689175, 4835376, 8120891, 9463747

31. MAR08781
   ATP + glycerate → 2-phospho-D-glycerate + ADP + H+  (cytosol) Closed in the default model.

32. MAR04587, EC 1.1.1.42
   H+ + NADPH + oxalosuccinate ⇌ isocitrate + NADP+  (peroxisome)
   Genes: IDH1 or IDH2
   Evidence: PMID 10521434, 16489927, 9866202

33. MAR04589, EC 4.2.1.3
   cis-aconitate + H2O → isocitrate  (mitochondria)
   Genes: ACO2 or ACO1
   Evidence: PMID 15263083, 16511074 Closed in the default model.

34. MAR07706, EC 1.1.3.15
   glycolate + O2 → glyoxalate + H2O2  (peroxisome)
   Genes: HAO1 or HAO2 Closed in the default model.

35. MAR07704, EC 1.1.3.15
   glyoxalate + H2O + O2 → H+ + H2O2 + oxalate  (peroxisome)
   Genes: HAO1 or HAO2 Closed in the default model.

36. MAR08772, EC 2.7.1.3
   ATP + D-xylulose → ADP + D-xylulose-1-phosphate + H+  (cytosol)
   Genes: KHK

37. MAR08773, EC 4.1.2.13
   D-xylulose-1-phosphate ⇌ DHAP + glycolaldehyde  (cytosol)
   Genes: ALDOC or ALDOB or ALDOA or LOC112694756

38. MAR08775, EC 1.2.1.4, 1.2.1.5
   glycolaldehyde + H2O + NAD+ → glycolate + 2 H+ + NADH  (cytosol)
   Genes: ALDH3B1 or ALDH3A2 or ALDH3A1 or ALDH3B2 or ALDH9A1 or ALDH7A1 or ALDH1A3

39. MAR08774
   H+ + hydroxypyruvate → CO2 + glycolaldehyde  (cytosol) Closed in the default model.

40. MAR08777
   H+ + hydroxypyruvate → CO2 + glycolaldehyde  (mitochondria) Closed in the default model.

41. MAR08778, EC 1.2.1.3
   glycolaldehyde + H2O + NAD+ → glycolate + 2 H+ + NADH  (mitochondria)
   Genes: ALDH3A2 or ALDH2 or ALDH1B1 or ALDH9A1 or ALDH7A1 Closed in the default model.

42. MAR08779
   glyoxalate + H+ + NADPH → glycolate + NADP+  (mitochondria)
   Genes: GRHPR

43. MAR08780, EC 1.1.1.27
   glyoxalate + H2O + NAD+ → 2 H+ + NADH + oxalate  (cytosol)
   Genes: LDHB or UEVLD or LDHC or LDHAL6A or LDHD or LDHAL6B

44. MAR08782, EC 1.1.1.79, 1.1.1.81
   H+ + hydroxypyruvate + NADH → glycerate + NAD+  (cytosol)
   Genes: GRHPR

45. Hydroxypyruvate Reductase (NADH), EC 1.1.1.27
   3 H+ + 2 hydroxypyruvate + NADH → NAD+ + 2 (S)-Glycerate  (cytosol)
   Genes: (LDHB and LDHA) or LDHB or LDHA or LDHC or LDHAL6A or LDHD or LDHAL6B
   Evidence: PMID 14635115, 5635456

46. Malate Dehydrogenase, Peroxisomal
   NAD+ + malate ⇌ H+ + NADH + OAA  (peroxisome)
   Evidence: PMID 17173541

47. Citrate Lyase, EC 4.1.3.6
   citrate → acetate + OAA  (cytosol)
   Genes: CLYBL
   Evidence: PMID 11741334

Genes: IDH1, IDH2, OXCT1, OXCT2, IDH3G, IDH3B, IDH3A, MDH1, MDH1B, MDH2, CS, SUCLG1, SUCLG2, SUCLA2, ACLY, OGDH, DHTKD1, OGDHL, FH, ACO1, IREB2, ACO2, GRHPR, SDHA, SDHB, SDHC, SDHD, CLYBL, DLD, DLST, HAO1, HAO2, KHK, ALDOC, ALDOB, ALDOA, LOC112694756, ALDH3B1, ALDH3A2, ALDH3A1, ALDH3B2, ALDH9A1, ALDH7A1, ALDH1A3, ALDH2, ALDH1B1, LDHB, UEVLD, LDHC, LDHAL6A, LDHD, LDHAL6B, LDHA